One subsystem of GCF_020709465.1 (pascalaldo/bigg_models_data), a genome-scale metabolic model of an organism or community that the file does not name: 4 reactions and 4 genes.
The model file names no subsystems; reactions are grouped by the subsystem or pathway that their identifiers have in BiGG, VMH, KEGG or MetaCyc, so a group may be only a fragment of its pathway.

- Chorismate + Ammonium -> Anthranilate + H2O + H+ + Pyruvate in the cytosol. Anthranilate synthase 2 (EC 4.1.3.27), encoded by CLOINNGCF_020709465_11705 and CLOINNGCF_020709465_11710. KEGG R00985; MetaNetX MNXR95844.
- L-Arogenate + NAD+ -> CO2 + H+ + NADH + L-Tyrosine in the cytosol. ARNO, encoded by CLOINNGCF_020709465_13375.
- L-Arogenate -> CO2 + H2O + L-Phenylalanine in the cytosol. L-Arogenate hydro-lyase (EC 4.2.1.51, 4.2.1.91), encoded by CLOINNGCF_020709465_13350. Rhea 12536, 12537; KEGG R00691; MetaNetX MNXR95958.
- 3-(4-Hydroxyphenyl)pyruvate + H+ <-> 4-Hydroxyphenylacetaldehyde + CO2 in the cytosol. C4HP, no gene assigned.

Subsystem: Phenylalanine, tyrosine and tryptophan biosynthesis